Parabacteroides_sp__ASF519_SEED_model (gregmedlock/bagm): Thiamine metabolism
Organism: Parabacteroides sp. ASF519
7 reactions and 8 genes.
The model file names no subsystems; reactions are grouped by the subsystem or pathway that their identifiers have in BiGG, VMH, KEGG or MetaCyc, so a group may be only a fragment of its pathway.

- ATP + Thiamin <=> AMP + TPP + H+ in the cytosol_0. ATP thiamine diphosphotransferase (EC 2.7.6.2), encoded by fig|1235803.3.peg.2794.
- ATP + H+ + Thiamine phosphate <=> ADP + TPP in the cytosol_0. ATP:thiamin-phosphate phosphotransferase (EC 2.7.4.16), encoded by fig|1235803.3.peg.743.
- H2O + Thiamin => H+ + Toxopyrimidine + 4-Methyl-5--2-hydroxyethyl-thiazole in the cytosol_0. Thiamin hydrolase (EC 3.5.99.2), encoded by fig|1235803.3.peg.1681 or fig|1235803.3.peg.2870 or fig|1235803.3.peg.3784.
- ATP + Toxopyrimidine <=> ADP + H+ + 4-Amino-5-phosphomethyl-2-methylpyrimidine in the cytosol_0. ATP:4-amino-5-hydroxymethyl-2-methylpyrimidine 5-phosphotransferase (EC 2.7.1.49), encoded by fig|1235803.3.peg.4709.
- ATP + H+ + 4-Amino-5-phosphomethyl-2-methylpyrimidine <=> ADP + 4-Amino-2-methyl-5-diphosphomethylpyrimidine in the cytosol_0. ATP:4-amino-2-methyl-5-phosphomethylpyrimidine phosphotransferase (EC 2.7.4.7), encoded by fig|1235803.3.peg.4709.
- 4-Methyl-5--2-phosphoethyl-thiazole + 4-Amino-2-methyl-5-diphosphomethylpyrimidine <=> PPi + Thiamine phosphate in the cytosol_0. 2 methyl 4 amino 5 hydroxymethylpyrimidine diphosphate 4 methyl 5 2 phosphoethyl thiazole 2 methyl 4 aminopyridine 5 methenyltransferase (EC 2.5.1.3), encoded by fig|1235803.3.peg.4707.
- Pyruvate + H+ + Glyceraldehyde3-phosphate => CO2 + 1-deoxy-D-xylulose5-phosphate in the cytosol_0. 1-Deoxy-D-xylulose-5-phosphate pyruvate-lyase (carboxylating) (EC 2.2.1.7), encoded by fig|1235803.3.peg.1409.

Genes: fig|1235803.3.peg.4707, fig|1235803.3.peg.4709, fig|1235803.3.peg.2794, fig|1235803.3.peg.1681, fig|1235803.3.peg.2870, fig|1235803.3.peg.3784, fig|1235803.3.peg.1409, fig|1235803.3.peg.743